Path2Models BMID000000140478: Folate biosynthesis
Organism: Coxiella burnetii (strain RSA 331 / Henzerling II)
26 reactions and 20 genes.
The model assigns no subsystems; reactions are grouped by the KEGG pathway of their KEGG reaction, so a group may be only a fragment of its pathway. Arrows are two-way because the pipeline did not curate directions.

1. dihydrofolate:NAD+ oxidoreductase, EC 1.5.1.3
   H(+) + NADH(2-) + folate <-> dihydrofolate(2-) + NAD(+)  (intracellular)
   Genes: COXBURSA331_A0096

2. 5,6,7,8-tetrahydrofolate:NAD+ oxidoreductase, EC 1.5.1.3
   H(+) + NADH(2-) + dihydrofolate(2-) <-> (6S)-5,6,7,8-tetrahydrofolate + NAD(+)  (intracellular)
   Genes: COXBURSA331_A0096

3. 5,6,7,8-tetrahydrofolate:NAD+ oxidoreductase, EC 1.5.1.3
   2 H(+) + 2 NADH(2-) + folate <-> (6S)-5,6,7,8-tetrahydrofolate + 2 NAD(+)  (intracellular)
   Genes: COXBURSA331_A0096

4. 5,6,7,8-tetrahydrofolate:NADP+ oxidoreductase, EC 1.5.1.3
   H(+) + dihydrofolate(2-) + NADPH <-> NADP(+) + (6S)-5,6,7,8-tetrahydrofolate  (intracellular)
   Genes: COXBURSA331_A0096 or MetaCyc_GI0X_94_MONOMER

5. dihydrofolate:NADP+ oxidoreductase, EC 1.5.1.3
   H(+) + NADPH + folate <-> dihydrofolate(2-) + NADP(+)  (intracellular)
   Genes: COXBURSA331_A0096

6. 7,8-dihydropteroate:L-glutamate ligase (ADP-forming), EC 6.3.2.12, 6.3.2.17
   H(+) + dihydrofolate(2-) + ADP + phosphate <-> ATP + L-glutamate + 7,8-dihydropteroate  (intracellular)
   Genes: COXBURSA331_A1053 or MetaCyc_GI0X_1059_MONOMER

7. 2-amino-4-hydroxy-6-hydroxymethyl-7,8-dihydropteridine-diphosphate:4-aminobenzoate 2-amino-4-hydroxydihydropteridine-6-methenyltransferase, EC 2.5.1.15
   2-Amino-4-hydroxy-6-hydroxymethyl-7,8-dihydropteridine diphosphate + 4-aminobenzoate <-> diphosphate(3-) + 7,8-dihydropteroate  (intracellular)
   Genes: COXBURSA331_A1505 or MetaCyc_GI0X_1509_MONOMER

8. 2-amino-4-hydroxy-6-hydroxymethyl-7,8-dihydropteridine:4-aminobenzoate 2-amino-4-hydroxydihydropteridine-6-methenyltransferase, EC 2.5.1.15
   H2O + 7,8-dihydropteroate <-> 4-aminobenzoate + 2-amino-6-(hydroxymethyl)-7,8-dihydropteridin-4-ol  (intracellular)
   Genes: COXBURSA331_A1505

9. ATP:2-amino-4-hydroxy-6-hydroxymethyl-7,8-dihydropteridine 6'-pyrophosphotransferase, EC 2.7.6.3
   H(+) + 2-Amino-4-hydroxy-6-hydroxymethyl-7,8-dihydropteridine diphosphate + AMP <-> ATP + 2-amino-6-(hydroxymethyl)-7,8-dihydropteridin-4-ol  (intracellular)
   Genes: COXBURSA331_A0391 or MetaCyc_GI0X_396_MONOMER

10. 2-amino-4-hydroxy-6-(D-erythro-1,2,3-trihydroxypropyl)-7,8-dihydropteridine glycolaldehyde-lyase, EC 4.1.2.25
   7,8-dihydroneopterin <-> glycolaldehyde + 2-amino-6-(hydroxymethyl)-7,8-dihydropteridin-4-ol  (intracellular)
   Genes: COXBURSA331_A0116 or MetaCyc_GI0X_114_MONOMER

11. 4-amino-4-deoxychorismate pyruvate-lyase, EC 4.1.3.38
   H(+) + pyruvate + 4-aminobenzoate <-> 4-amino-4-deoxychorismate(1-)  (intracellular)
   Genes: MetaCyc_GI0X_530_MONOMER

12. chorismate:L-glutamine aminotransferase, EC 2.6.1.85
   chorismate(2-) + L-glutamine zwitterion <-> 4-amino-4-deoxychorismate(1-) + L-glutamate  (intracellular)
   Genes: COXBURSA331_A1531 or MetaCyc_GI0X_1185_MONOMER or MetaCyc_GI0X_1535_MONOMER

13. Tetrahydrofolyl-[Glu](n):L-glutamate gamma-ligase (ADP-forming), EC 6.3.2.17
   Tetrahydrofolyl-[Glu](n) + ATP + L-glutamate <-> Tetrahydrofolyl-[Glu](n) + ADP + phosphate  (intracellular)
   Genes: COXBURSA331_A1053

14. Tetrahydrofolate:L-glutamate gamma-ligase (ADP-forming), EC 6.3.2.17
   ATP + (6S)-5,6,7,8-tetrahydrofolate + L-glutamate <-> a tetrahydrofolate-glutamate + ADP + phosphate  (intracellular)
   Genes: COXBURSA331_A1053

15. R04638, EC 3.6.1.-, 3.6.1.n4
   H2O + 7,8-dihydroneopterin 3'-triphosphate(4-) <-> H(+) + diphosphate(3-) + 7,8-dihydroneopterin 3'-phosphate(2-)  (intracellular)

16. R04621, EC 3.6.1.-
   phosphate + 7,8-dihydroneopterin <-> 7,8-dihydroneopterin 3'-phosphate(2-) + H2O  (intracellular)

17. 5,6,7,8-tetrahydrofolate:NADP+ oxidoreductase, EC 1.5.1.3
   2 H(+) + 2 NADPH + folate <-> 2 NADP(+) + (6S)-5,6,7,8-tetrahydrofolate  (intracellular)
   Genes: COXBURSA331_A0096

18. 7-aminomethyl-7-carbaguanine:NADP+ oxidoreductase, EC 1.7.1.13
   3 H(+) + 7-cyano-7-deazaguanine + 2 NADPH <-> 7-ammoniomethyl-7-deazaguanine + 2 NADP(+)  (intracellular)
   Genes: COXBURSA331_A0243 or MetaCyc_GI0X_244_MONOMER

19. GTP 8,9-hydrolase, EC 3.5.4.16
   H(+) + H2O + GTP <-> Formamidopyrimidine nucleoside triphosphate  (intracellular)
   Genes: COXBURSA331_A1153

20. formamidopyrimidine nucleoside triphosphate amidohydrolase, EC 3.5.4.16
   H2O + Formamidopyrimidine nucleoside triphosphate <-> 2 H(+) + formate + triaminopyrimidine triphosphate  (intracellular)
   Genes: COXBURSA331_A1153

21. 2,5-Diaminopyrimidine nucleoside triphosphate mutase, EC 3.5.4.16
   H(+) + triaminopyrimidine triphosphate <-> 2,5-Diamino-6-(5'-triphosphoryl-3',4'-trihydroxy-2'-oxopentyl)- amino-4-oxopyrimidine  (intracellular)
   Genes: COXBURSA331_A1153

22. 2-Amino-4-hydroxy-6-(erythro-1,2,3-trihydroxypropyl) dihydropteridine triphosphate hydrolase, EC 3.5.4.16
   H(+) + H2O + 7,8-dihydroneopterin 3'-triphosphate(4-) <-> 2,5-Diamino-6-(5'-triphosphoryl-3',4'-trihydroxy-2'-oxopentyl)- amino-4-oxopyrimidine  (intracellular)
   Genes: COXBURSA331_A1153

23. 7-carboxy-7-carbaguanine:ammonia ligase (ADP-forming), EC 6.3.4.20
   H(+) + H2O + 7-cyano-7-deazaguanine + ADP + phosphate <-> NH4(+) + ATP + 7-carboxy-7-deazaguanine  (intracellular)
   Genes: COXBURSA331_A2202

24. 6-carboxy-5,6,7,8-tetrahydropterin ammonia-lyase, EC 4.3.99.3
   H(+) + 6-carboxy-5,6,7,8-tetrahydropterin <-> NH4(+) + 7-carboxy-7-deazaguanine  (intracellular)
   Genes: COXBURSA331_A0178

25. 2-amino-4-hydroxy-6-(erythro-1,2,3-trihydroxypropyl) dihydropteridine triphosphate lyase, EC 4.2.3.12
   H(+) + triphosphate(4-) + 6-pyruvoyl-5,6,7,8-tetrahydropterin <-> H(+) + 7,8-dihydroneopterin 3'-triphosphate(4-)  (intracellular)
   Genes: COXBURSA331_A2086

26. 7,8-dihydroneopterin 3'-triphosphate acetaldehyde-lyase (6-carboxy-5,6,7,8-tetrahydropterin and triphosphate-forming), EC 4.1.2.50
   H(+) + H2O + 7,8-dihydroneopterin 3'-triphosphate(4-) <-> 2 H(+) + 6-carboxy-5,6,7,8-tetrahydropterin + triphosphate(4-) + acetaldehyde  (intracellular)
   Genes: COXBURSA331_A2086